2702.337 (emmamglass/bacterialvaginosis_interactions): Biosynthesis of unsaturated fatty acids
Organism: Gardnerella vaginalis
10 reactions and 1 gene.
The model file names no subsystems; reactions are grouped by the subsystem or pathway that their identifiers have in BiGG, VMH, KEGG or MetaCyc, so a group may be only a fragment of its pathway.
The model names genes by KEGG entries, such as sper:EW093_07135. These are probably homologs, not this organism's own genes.

1. rxn11714, EC 3.1.2.2
   (5Z,8Z,11Z,14Z,17Z)-Icosapentaenoyl-CoA + H2O → Eicosapentaenoic acid + CoA + H+  (cytosol)
   Genes: sper:EW093_07135

2. rxn11717, EC 3.1.2.2
   8,11,14-Icosatrienoyl-CoA + H2O → 8,11,14-Icosatrienoate + CoA + H+  (cytosol)
   Genes: sper:EW093_07135

3. Arachidoyl-Coa Hydrolase, EC 3.1.2.2
   Icosanoyl-CoA + H2O → Arachidic acid + CoA + H+  (cytosol)
   Genes: sper:EW093_07135

4. Oleoyl-CoA hydrolase, EC 3.1.2.-, 3.1.2.2
   Oleoyl-CoA + H2O → Oleate + CoA + H+  (cytosol)
   Genes: sper:EW093_07135

5. rxn11713, EC 3.1.2.2
   alpha-Linolenoyl-CoA + H2O → Linolenate + CoA + H+  (cytosol)
   Genes: sper:EW093_07135

6. Stearoyl-CoA hydrolase, EC 3.1.2.2
   strcoa + H2O → ocdca + CoA + H+  (cytosol)
   Genes: sper:EW093_07135

7. rxn11715, EC 3.1.2.2
   (4Z,7Z,10Z,13Z,16Z,19Z)-Docosahexaenoyl-CoA + H2O → Docosahexaenoic acid + CoA + H+  (cytosol)
   Genes: sper:EW093_07135

8. LINOLEOYL-RXN, EC 3.1.2.-, 3.1.2.2
   Linoleoyl-CoA + H2O → Linoleate + CoA + H+  (cytosol)
   Genes: sper:EW093_07135

9. rxn11716, EC 3.1.2.2
   gamma-Linolenoyl-CoA + H2O → Gamolenic acid + CoA + H+  (cytosol)
   Genes: sper:EW093_07135

10. R08183, EC 3.1.2.2
   Arachidonyl-CoA + H2O → Arachidonate + CoA + H+  (cytosol)
   Genes: sper:EW093_07135